One subsystem of panLactobacillus_iners (korem-lab/pymgpipe), a genome-scale metabolic model of an organism or community that the file does not name: 10 reactions.

1. Cytosine Deaminase, EC 3.5.4.1
   cytosine + H2O + H+ -> Ammonium + uracil  (cytosol)

2. Pyrimidine-Nucleoside Phosphorylase (Uracil), EC 2.4.2.2, 2.4.2.3
   phosphate + Uridine <-> alpha-D-Ribose 1-phosphate + uracil  (cytosol)

3. pyrimidine nucleoside phosphorylase cytosine
   cytosine + alpha-D-Ribose 1-phosphate <-> Cytidine + phosphate  (cytosol)

4. Cytidine Deaminase, EC 3.5.4.5
   Cytidine + H2O + H+ -> Ammonium + Uridine  (cytosol)

5. dCMP deaminase irreversible
   dCMP + H2O + H+ -> dUMP + Ammonium  (cytosol)

6. dCTP aminohydrolase (dUMP-forming)
   dCTP + 2 H2O -> dUMP + Ammonium + Diphosphate  (cytosol)

7. Deoxycytidine Deaminase, EC 3.5.4.5
   Deoxycytidine + H2O + H+ -> Deoxyuridine + Ammonium  (cytosol)

8. DUTP Diphosphatase, EC 3.6.1.-, 3.6.1.23, 3.6.1.9
   dUTP + H2O -> dUMP + H+ + Diphosphate  (cytosol)

9. 5-Methylcytosine aminohydrolase
   5-Methylcytosine + H2O + H+ -> Ammonium + Thymine  (cytosol)

10. 5-Nucleotidase (dTMP), EC 3.1.3.35, 3.1.3.5, 3.1.3.89
   dTMP + H2O -> phosphate + Thymidine  (cytosol)

Subsystem: Pyrimidine catabolism